A KEGG organism pathway
Organism: Candidatus Kinetoplastidibacterium blastocrithidiae (ex Strigomonas culicis) (Prokaryotes > Bacteria > Betaproteobacteria > Kinetoplastidibacterium) (part 1 of 2)
Derived from the reference map by orthology, which does not show that the pathway is active here.

[Reaction sequence 1]
1. Phosphoenolpyruvate + D-Erythrose 4-phosphate <=> 2-Dehydro-3-deoxy-D-arabino-heptonate 7-phosphate. Phosphoenolpyruvate + D-Erythrose 4-phosphate + H2O <=> 2-Dehydro-3-deoxy-D-arabino-heptonate 7-phosphate + Orthophosphate (R01826, EC 2.5.1.54). Catalysed by 3-deoxy-7-phosphoheptulonate synthase: CKBE_00480.
2. 2-Dehydro-3-deoxy-D-arabino-heptonate 7-phosphate <=> 3-Dehydroquinate. 2-Dehydro-3-deoxy-D-arabino-heptonate 7-phosphate <=> 3-Dehydroquinate + Orthophosphate (R03083, EC 4.2.3.4). Catalysed by 3-dehydroquinate synthase: aroB (CKBE_00117).
3. 3-Dehydroquinate <=> 3-Dehydroshikimate. 3-Dehydroquinate <=> 3-Dehydroshikimate + H2O (R03084, EC 4.2.1.10). Catalysed by 3-dehydroquinate dehydratase II: aroQ (CKBE_00036).
4. 3-Dehydroshikimate <=> Shikimate. Shikimate + NADP+ <=> 3-Dehydroshikimate + NADPH + H+ (R02413, EC 1.1.1.25). Catalysed by shikimate dehydrogenase: aroE (CKBE_00038).
5. Shikimate <=> Shikimate 3-phosphate. ATP + Shikimate <=> ADP + Shikimate 3-phosphate (R02412, EC 2.7.1.71). Catalysed by shikimate kinase: CKBE_00118; shikimate kinase / 3-dehydroquinate synthase: aroB.
6. Shikimate 3-phosphate <=> 5-O-(1-Carboxyvinyl)-3-phosphoshikimate. Phosphoenolpyruvate + Shikimate 3-phosphate <=> Orthophosphate + 5-O-(1-Carboxyvinyl)-3-phosphoshikimate (R03460, EC 2.5.1.19). Catalysed by 3-phosphoshikimate 1-carboxyvinyltransferase: aroA (CKBE_00542).
7. 5-O-(1-Carboxyvinyl)-3-phosphoshikimate <=> Chorismate. 5-O-(1-Carboxyvinyl)-3-phosphoshikimate <=> Chorismate + Orthophosphate (R01714, EC 4.2.3.5). Catalysed by chorismate synthase: aroC (CKBE_00344).

[Reaction sequence 2]
1. Chorismate <=> Anthranilate. Chorismate + Ammonia <=> Anthranilate + Pyruvate + H2O (R00985, EC 4.1.3.27). Catalysed by anthranilate synthase component I: trpE (CKBE_00207); anthranilate synthase component II: trpG (CKBE_00206). Alternatively: Chorismate + L-Glutamine <=> Anthranilate + Pyruvate + L-Glutamate (R00986, EC 4.1.3.27). Catalysed by anthranilate synthase component I: trpE; anthranilate synthase component II: trpG.
2. Anthranilate <=> N-(5-Phospho-D-ribosyl)anthranilate. N-(5-Phospho-D-ribosyl)anthranilate + Diphosphate <=> Anthranilate + 5-Phospho-alpha-D-ribose 1-diphosphate (R01073, EC 2.4.2.18). Catalysed by anthranilate phosphoribosyltransferase: trpD (CKBE_00205).
3. N-(5-Phospho-D-ribosyl)anthranilate <=> 1-(2-Carboxyphenylamino)-1-deoxy-D-ribulose 5-phosphate (R03509, EC 5.3.1.24). Catalysed by phosphoribosylanthranilate isomerase: trpF (CKBE_00350).
4. 1-(2-Carboxyphenylamino)-1-deoxy-D-ribulose 5-phosphate <=> Indoleglycerol phosphate. 1-(2-Carboxyphenylamino)-1-deoxy-D-ribulose 5-phosphate <=> Indoleglycerol phosphate + CO2 + H2O (R03508, EC 4.1.1.48). Catalysed by indole-3-glycerol phosphate synthase: trpC (CKBE_00204).
5. Indoleglycerol phosphate <=> L-Tryptophan. L-Serine + Indoleglycerol phosphate <=> L-Tryptophan + D-Glyceraldehyde 3-phosphate + H2O (R02722, EC 4.2.1.20). Catalysed by tryptophan synthase alpha chain: CKBE_00586; tryptophan synthase beta chain: CKBE_00587.

[Reaction sequence 3]
1. 3-Methyl-2-oxobutanoic acid + Acetyl-CoA <=> alpha-Isopropylmalate. alpha-Isopropylmalate + CoA <=> Acetyl-CoA + 3-Methyl-2-oxobutanoic acid + H2O (R01213, EC 2.3.3.13). Catalysed by 2-isopropylmalate synthase: leuA (CKBE_00175).
2. alpha-Isopropylmalate <=> (2R,3S)-3-Isopropylmalate. alpha-Isopropylmalate <=> 2-Isopropylmaleate + H2O (R03968, EC 4.2.1.33). Catalysed by 3-isopropylmalate/(R)-2-methylmalate dehydratase large subunit: CKBE_00345; 3-isopropylmalate/(R)-2-methylmalate dehydratase small subunit: leuD (CKBE_00346). Then: (2R,3S)-3-Isopropylmalate <=> 2-Isopropylmaleate + H2O (R04001, EC 4.2.1.33). Catalysed by 3-isopropylmalate/(R)-2-methylmalate dehydratase large subunit: CKBE_00345; 3-isopropylmalate/(R)-2-methylmalate dehydratase small subunit: leuD.
3. (2R,3S)-3-Isopropylmalate => 4-Methyl-2-oxopentanoate. (2R,3S)-3-Isopropylmalate + NAD+ <=> (2S)-2-Isopropyl-3-oxosuccinate + NADH + H+ (R04426, EC 1.1.1.85). Catalysed by 3-isopropylmalate dehydrogenase: leuB (CKBE_00347). Then: 4-Methyl-2-oxopentanoate + CO2 <=> (2S)-2-Isopropyl-3-oxosuccinate (R01652). Non-enzymatic.

[Reaction sequence 4]
1. Chorismate <=> Prephenate (R01715, EC 5.4.99.5). Catalysed by chorismate mutase / prephenate dehydratase: pheA (CKBE_00545).
2. Prephenate <=> Phenylpyruvate. Prephenate <=> Phenylpyruvate + H2O + CO2 (R01373, EC 4.2.1.51). Catalysed by chorismate mutase / prephenate dehydratase: pheA.
3. Phenylpyruvate <=> L-Phenylalanine. L-Phenylalanine + 2-Oxoglutarate <=> Phenylpyruvate + L-Glutamate (R00694, EC 2.6.1.57, 2.6.1.9). Catalysed by histidinol-phosphate aminotransferase: CKBE_00188, CKBE_00544; aromatic-amino-acid transaminase: tyrB (CKBE_00371).

[Reaction sequence 5 (genes listed for only part of it)]
1. 5-Phospho-alpha-D-ribose 1-diphosphate <=> 1-(5-Phospho-D-ribosyl)-ATP. 1-(5-Phospho-D-ribosyl)-ATP + Diphosphate <=> ATP + 5-Phospho-alpha-D-ribose 1-diphosphate (R01071, EC 2.4.2.17). Catalysed by ATP phosphoribosyltransferase: hisG (CKBE_00190); ATP phosphoribosyltransferase regulatory subunit: hisZ (CKBE_00502).
2. 1-(5-Phospho-D-ribosyl)-ATP <=> Phosphoribosyl-AMP. 1-(5-Phospho-D-ribosyl)-ATP + H2O <=> Phosphoribosyl-AMP + Diphosphate (R04035, EC 3.6.1.31). Catalysed by phosphoribosyl-ATP pyrophosphohydrolase: hisE (CKBE_00182).
3. Phosphoribosyl-AMP <=> 5-(5-Phospho-D-ribosylaminoformimino)-1-(5-phosphoribosyl)-imidazole-4-carboxamide. Phosphoribosyl-AMP + H2O <=> 5-(5-Phospho-D-ribosylaminoformimino)-1-(5-phosphoribosyl)-imidazole-4-carboxamide (R04037, EC 3.5.4.19). Catalysed by phosphoribosyl-AMP cyclohydrolase: CKBE_00183.
4. 5-(5-Phospho-D-ribosylaminoformimino)-1-(5-phosphoribosyl)-imidazole-4-carboxamide <=> N-(5'-Phospho-D-1'-ribulosylformimino)-5-amino-1-(5''-phospho-D-ribosyl)-4-imidazolecarboxamide (R04640, EC 5.3.1.16). Catalysed by phosphoribosylformimino-5-aminoimidazole carboxamide ribotide isomerase: hisA (CKBE_00185).
5. N-(5'-Phospho-D-1'-ribulosylformimino)-5-amino-1-(5''-phospho-D-ribosyl)-4-imidazolecarboxamide <=> D-erythro-1-(Imidazol-4-yl)glycerol 3-phosphate. N-(5'-Phospho-D-1'-ribulosylformimino)-5-amino-1-(5''-phospho-D-ribosyl)-4-imidazolecarboxamide + L-Glutamine <=> D-erythro-1-(Imidazol-4-yl)glycerol 3-phosphate + 1-(5'-Phosphoribosyl)-5-amino-4-imidazolecarboxamide + L-Glutamate (R04558, EC 4.3.2.10). Catalysed by imidazole glycerol-phosphate synthase subunit HisF: hisF (CKBE_00184); imidazole glycerol-phosphate synthase subunit HisH: CKBE_00186.
6. D-erythro-1-(Imidazol-4-yl)glycerol 3-phosphate <=> 3-(Imidazol-4-yl)-2-oxopropyl phosphate. D-erythro-1-(Imidazol-4-yl)glycerol 3-phosphate <=> 3-(Imidazol-4-yl)-2-oxopropyl phosphate + H2O (R03457, EC 4.2.1.19). Catalysed by imidazoleglycerol-phosphate dehydratase: hisB (CKBE_00187).
7. 3-(Imidazol-4-yl)-2-oxopropyl phosphate <=> L-Histidinol phosphate. L-Histidinol phosphate + 2-Oxoglutarate <=> 3-(Imidazol-4-yl)-2-oxopropyl phosphate + L-Glutamate (R03243, EC 2.6.1.9). Catalysed by histidinol-phosphate aminotransferase: CKBE_00188, CKBE_00544.
8. L-Histidinol phosphate <=> L-Histidinol. Reaction R03013. No gene is listed for this step.
9. L-Histidinol <=> L-Histidinal. L-Histidinol + NAD+ <=> L-Histidinal + NADH + H+ (R03012, EC 1.1.1.23). Catalysed by histidinol dehydrogenase: hisD (CKBE_00189).
10. L-Histidinal <=> L-Histidine. L-Histidinal + H2O + NAD+ <=> L-Histidine + NADH + H+ (R01163, EC 1.1.1.23). Catalysed by histidinol dehydrogenase: hisD.

[Reaction sequence 6 (genes listed for only part of it)]
1. Pyruvate <=> (S)-2-Acetolactate. (S)-2-Acetolactate + CO2 <=> 2 Pyruvate (R00226, EC 2.2.1.6). Catalysed by acetolactate synthase I/II/III large subunit: ilvI (CKBE_00627); acetolactate synthase I/III small subunit: ilvH (CKBE_00626).
2. (S)-2-Acetolactate <=> 3-Hydroxy-3-methyl-2-oxobutanoic acid (R05071, EC 1.1.1.86). Catalysed by ketol-acid reductoisomerase: ilvC (CKBE_00625).
3. 3-Hydroxy-3-methyl-2-oxobutanoic acid <=> (R)-2,3-Dihydroxy-3-methylbutanoate. (R)-2,3-Dihydroxy-3-methylbutanoate + NADP+ <=> 3-Hydroxy-3-methyl-2-oxobutanoic acid + NADPH + H+ (R04440, EC 1.1.1.86). Catalysed by ketol-acid reductoisomerase: ilvC.
Alternative to steps 2-3: (S)-2-Acetolactate => (R)-2,3-Dihydroxy-3-methylbutanoate. (R)-2,3-Dihydroxy-3-methylbutanoate + NADP+ <=> (S)-2-Acetolactate + NADPH + H+ (R04439, EC 1.1.1.86). Catalysed by ketol-acid reductoisomerase: ilvC.
4. (R)-2,3-Dihydroxy-3-methylbutanoate <=> 3-Methyl-2-oxobutanoic acid. (R)-2,3-Dihydroxy-3-methylbutanoate <=> 3-Methyl-2-oxobutanoic acid + H2O (R04441, EC 4.2.1.9). Catalysed by dihydroxy-acid dehydratase: ilvD (CKBE_00243).
5. 3-Methyl-2-oxobutanoic acid <=> L-Valine. Reaction R01214. No gene is listed for this step.
6. New starting compound: 2-Oxobutanoate <=> (S)-2-Aceto-2-hydroxybutanoate. Pyruvate + 2-Oxobutanoate <=> (S)-2-Aceto-2-hydroxybutanoate + CO2 (R08648, EC 2.2.1.6). Catalysed by acetolactate synthase I/II/III large subunit: ilvI; acetolactate synthase I/III small subunit: ilvH.
7. (S)-2-Aceto-2-hydroxybutanoate <=> (R)-3-Hydroxy-3-methyl-2-oxopentanoate (R05069, EC 1.1.1.86). Catalysed by ketol-acid reductoisomerase: ilvC.
8. (R)-3-Hydroxy-3-methyl-2-oxopentanoate <=> (R)-2,3-Dihydroxy-3-methylpentanoate. (R)-2,3-Dihydroxy-3-methylpentanoate + NADP+ <=> (R)-3-Hydroxy-3-methyl-2-oxopentanoate + NADPH + H+ (R05068, EC 1.1.1.86). Catalysed by ketol-acid reductoisomerase: ilvC.
9. (R)-2,3-Dihydroxy-3-methylpentanoate <=> (S)-3-Methyl-2-oxopentanoic acid. (R)-2,3-Dihydroxy-3-methylpentanoate <=> (S)-3-Methyl-2-oxopentanoic acid + H2O (R05070, EC 4.2.1.9). Catalysed by dihydroxy-acid dehydratase: ilvD.
10. (S)-3-Methyl-2-oxopentanoic acid <=> L-Isoleucine. Reaction R02199. No gene is listed for this step.

[Reaction sequence 7 (genes listed for only part of it)]
1. GTP <=> 2,5-Diamino-6-(5-phospho-D-ribosylamino)pyrimidin-4(3H)-one. GTP + 4 H2O <=> Formate + 2,5-Diamino-6-(5-phospho-D-ribosylamino)pyrimidin-4(3H)-one + 2 Orthophosphate (R00425, EC 3.5.4.25). Catalysed by 3,4-dihydroxy 2-butanone 4-phosphate synthase / GTP cyclohydrolase II: CKBE_00397.
2. 2,5-Diamino-6-(5-phospho-D-ribosylamino)pyrimidin-4(3H)-one <=> 5-Amino-6-(5'-phosphoribosylamino)uracil. 2,5-Diamino-6-(5-phospho-D-ribosylamino)pyrimidin-4(3H)-one + H2O <=> 5-Amino-6-(5'-phosphoribosylamino)uracil + Ammonia (R03459, EC 3.5.4.26). Catalysed by diaminohydroxyphosphoribosylaminopyrimidine deaminase / 5-amino-6-(5-phosphoribosylamino)uracil reductase: ribD (CKBE_00019).
3. 5-Amino-6-(5'-phosphoribosylamino)uracil <=> 5-Amino-6-(5'-phospho-D-ribitylamino)uracil. 5-Amino-6-(5'-phospho-D-ribitylamino)uracil + NADP+ <=> 5-Amino-6-(5'-phosphoribosylamino)uracil + NADPH + H+ (R03458, EC 1.1.1.193). Catalysed by diaminohydroxyphosphoribosylaminopyrimidine deaminase / 5-amino-6-(5-phosphoribosylamino)uracil reductase: ribD.
4. 5-Amino-6-(5'-phospho-D-ribitylamino)uracil <=> 5-Amino-6-(1-D-ribitylamino)uracil. Reaction R07280. No gene is listed for this step.
5. New starting compound: D-Ribulose 5-phosphate <=> L-3,4-Dihydroxybutan-2-one 4-phosphate. D-Ribulose 5-phosphate <=> L-3,4-Dihydroxybutan-2-one 4-phosphate + Formate (R07281, EC 4.1.99.12). Catalysed by 3,4-dihydroxy 2-butanone 4-phosphate synthase / GTP cyclohydrolase II: CKBE_00397.
6. 5-Amino-6-(1-D-ribitylamino)uracil + L-3,4-Dihydroxybutan-2-one 4-phosphate <=> 6,7-Dimethyl-8-(D-ribityl)lumazine. 5-Amino-6-(1-D-ribitylamino)uracil + L-3,4-Dihydroxybutan-2-one 4-phosphate <=> 6,7-Dimethyl-8-(D-ribityl)lumazine + 2 H2O + Orthophosphate (R04457, EC 2.5.1.78). Catalysed by 6,7-dimethyl-8-ribityllumazine synthase: ribH (CKBE_00398).
7. 6,7-Dimethyl-8-(D-ribityl)lumazine <=> Riboflavin. 2 6,7-Dimethyl-8-(D-ribityl)lumazine <=> Riboflavin + 5-Amino-6-(1-D-ribitylamino)uracil (R00066, EC 2.5.1.9). Catalysed by riboflavin synthase: ribE (CKBE_00018).
8. Riboflavin <=> FMN. ATP + Riboflavin <=> ADP + FMN (R00549, EC 2.7.1.26). Catalysed by riboflavin kinase / FMN adenylyltransferase: ribF (CKBE_00359).
9. FMN <=> FAD. ATP + FMN <=> Diphosphate + FAD (R00161, EC 2.7.7.2). Catalysed by riboflavin kinase / FMN adenylyltransferase: ribF.

[Reaction sequence 8 (genes listed for only part of it)]
1. Chorismate <=> 4-Hydroxybenzoate. Reaction R01302. No gene is listed for this step.
2. 4-Hydroxybenzoate + all-trans-Polyprenyl diphosphate <=> 4-Hydroxy-3-polyprenylbenzoate. all-trans-Polyprenyl diphosphate + 4-Hydroxybenzoate <=> 4-Hydroxy-3-polyprenylbenzoate + Diphosphate (R05000, EC 2.5.1.39). Catalysed by 4-hydroxybenzoate polyprenyltransferase: ubiA (CKBE_00113).
3. 4-Hydroxy-3-polyprenylbenzoate <=> 2-Polyprenylphenol. 2-Polyprenylphenol + CO2 <=> 4-Hydroxy-3-polyprenylbenzoate (R04985, EC 4.1.1.98). Catalysed by 4-hydroxy-3-polyprenylbenzoate decarboxylase: CKBE_00285; flavin prenyltransferase: CKBE_00239.
4. 2-Polyprenylphenol <=> 2-Polyprenyl-6-hydroxyphenol. 2-Polyprenylphenol + NADPH + H+ + Oxygen <=> 2-Polyprenyl-6-hydroxyphenol + NADP+ + H2O (R08768, EC 1.14.13.240). Catalysed by 2-polyprenylphenol 6-hydroxylase: CKBE_00210.
5. 2-Polyprenyl-6-hydroxyphenol <=> 2-Polyprenyl-6-methoxyphenol. 2-Polyprenyl-6-hydroxyphenol + S-Adenosyl-L-methionine <=> 2-Polyprenyl-6-methoxyphenol + S-Adenosyl-L-homocysteine (R08769, EC 2.1.1.222). Catalysed by 2-polyprenyl-6-hydroxyphenyl methylase / 3-demethylubiquinone-9 3-methyltransferase: ubiG (CKBE_00549).
6. 2-Polyprenyl-6-methoxyphenol <=> 2-Methoxy-6-all-trans-polyprenyl-1,4-benzoquinol. 2-Polyprenyl-6-methoxyphenol + Oxygen <=> 2-Methoxy-6-all-trans-polyprenyl-1,4-benzoquinol + H2O (R12658, EC 1.14.13.-). Catalysed by 2-octaprenyl-6-methoxyphenol hydroxylase: CKBE_00649.
7. 2-Methoxy-6-all-trans-polyprenyl-1,4-benzoquinol <=> 5-Methoxy-2-methyl-3-(all-trans-polyprenyl)benzene-1,4-diol. S-Adenosyl-L-methionine + 2-Methoxy-6-all-trans-polyprenyl-1,4-benzoquinol <=> S-Adenosyl-L-homocysteine + 5-Methoxy-2-methyl-3-(all-trans-polyprenyl)benzene-1,4-diol (R09737, EC 2.1.1.201). Catalysed by demethylmenaquinone methyltransferase / 2-methoxy-6-polyprenyl-1,4-benzoquinol methylase: CKBE_00227.
8. 5-Methoxy-2-methyl-3-(all-trans-polyprenyl)benzene-1,4-diol <=> 3-Demethylubiquinol. 5-Methoxy-2-methyl-3-(all-trans-polyprenyl)benzene-1,4-diol + Reduced acceptor + Oxygen <=> 3-Demethylubiquinol + Acceptor + H2O (R12067, EC 1.14.99.60). Catalysed by 3-demethoxyubiquinol 3-hydroxylase: CKBE_00256.
9. 3-Demethylubiquinol <=> Ubiquinol. S-Adenosyl-L-methionine + 3-Demethylubiquinol <=> S-Adenosyl-L-homocysteine + Ubiquinol (R12657, EC 2.1.1.64). Catalysed by 2-polyprenyl-6-hydroxyphenyl methylase / 3-demethylubiquinone-9 3-methyltransferase: ubiG.

[Reaction sequence 9 (genes listed for only part of it)]
1. L-Glutamate <=> L-Glutamyl-tRNA(Glu). tRNA(Glu) + L-Glutamate + ATP <=> L-Glutamyl-tRNA(Glu) + Diphosphate + AMP (R05578, EC 6.1.1.17). Catalysed by glutamyl-tRNA synthetase: gltX (CKBE_00030).
2. L-Glutamyl-tRNA(Glu) <=> (S)-4-Amino-5-oxopentanoate. L-Glutamyl-tRNA(Glu) + NADPH + H+ <=> (S)-4-Amino-5-oxopentanoate + tRNA(Glu) + NADP+ (R04109, EC 1.2.1.70). Catalysed by glutamyl-tRNA reductase: hemA (CKBE_00235).
3. (S)-4-Amino-5-oxopentanoate <=> 5-Aminolevulinate. 5-Aminolevulinate <=> (S)-4-Amino-5-oxopentanoate (R02272, EC 5.4.3.8). Catalysed by glutamate-1-semialdehyde 2,1-aminomutase: hemL (CKBE_00043).
4. 5-Aminolevulinate <=> Porphobilinogen. 2 5-Aminolevulinate <=> Porphobilinogen + 2 H2O (R00036, EC 4.2.1.24). Catalysed by porphobilinogen synthase: hemB (CKBE_00123).
5. Porphobilinogen <=> Hydroxymethylbilane. 4 Porphobilinogen + H2O <=> Hydroxymethylbilane + 4 Ammonia (R00084, EC 2.5.1.61). Catalysed by hydroxymethylbilane synthase: hemC (CKBE_00338).
6. Hydroxymethylbilane <=> Uroporphyrinogen III. Hydroxymethylbilane <=> Uroporphyrinogen III + H2O (R03165, EC 4.2.1.75). Catalysed by uroporphyrinogen-III synthase: CKBE_00339.
7. Uroporphyrinogen III <=> Coproporphyrinogen III. Uroporphyrinogen III <=> Coproporphyrinogen III + 4 CO2 (R03197, EC 4.1.1.37). Catalysed by uroporphyrinogen decarboxylase: hemE (CKBE_00223).
8. Coproporphyrinogen III <=> Protoporphyrinogen IX. Reaction R03220 or R06895. No gene is listed for this step.
9. Protoporphyrinogen IX => Protoporphyrin. Reaction R03222 or R09489 or R12605. No gene is listed for this step.
10. Protoporphyrin <=> Heme. Protoporphyrin + Fe2+ <=> Heme + 2 H+ (R00310, EC 4.98.1.1). Catalysed by protoporphyrin/coproporphyrin ferrochelatase: hemH (CKBE_00639).

[Reaction sequence 10 (genes listed for only part of it)]
1. D-Glyceraldehyde 3-phosphate + Pyruvate <=> 1-Deoxy-D-xylulose 5-phosphate. Pyruvate + D-Glyceraldehyde 3-phosphate <=> 1-Deoxy-D-xylulose 5-phosphate + CO2 (R05636, EC 2.2.1.7). Catalysed by 1-deoxy-D-xylulose-5-phosphate synthase: CKBE_00494.
2. 1-Deoxy-D-xylulose 5-phosphate <=> 2-C-Methyl-D-erythritol 4-phosphate. 2-C-Methyl-D-erythritol 4-phosphate + NADP+ <=> 1-Deoxy-D-xylulose 5-phosphate + NADPH + H+ (R05688, EC 1.1.1.267). Catalysed by 1-deoxy-D-xylulose-5-phosphate reductoisomerase: CKBE_00446.
3. 2-C-Methyl-D-erythritol 4-phosphate <=> 4-(Cytidine 5'-diphospho)-2-C-methyl-D-erythritol. 2-C-Methyl-D-erythritol 4-phosphate + CTP <=> 4-(Cytidine 5'-diphospho)-2-C-methyl-D-erythritol + Diphosphate (R05633, EC 2.7.7.60). Catalysed by 2-C-methyl-D-erythritol 4-phosphate cytidylyltransferase: ispD (CKBE_00603).
4. 4-(Cytidine 5'-diphospho)-2-C-methyl-D-erythritol <=> 2-Phospho-4-(cytidine 5'-diphospho)-2-C-methyl-D-erythritol. 4-(Cytidine 5'-diphospho)-2-C-methyl-D-erythritol + ATP <=> 2-Phospho-4-(cytidine 5'-diphospho)-2-C-methyl-D-erythritol + ADP (R05634, EC 2.7.1.148). Catalysed by 4-diphosphocytidyl-2-C-methyl-D-erythritol kinase: CKBE_00260.
5. 2-Phospho-4-(cytidine 5'-diphospho)-2-C-methyl-D-erythritol <=> 2-C-Methyl-D-erythritol 2,4-cyclodiphosphate. 2-Phospho-4-(cytidine 5'-diphospho)-2-C-methyl-D-erythritol <=> 2-C-Methyl-D-erythritol 2,4-cyclodiphosphate + CMP (R05637, EC 4.6.1.12). Catalysed by 2-C-methyl-D-erythritol 2,4-cyclodiphosphate synthase: CKBE_00602.
6. 2-C-Methyl-D-erythritol 2,4-cyclodiphosphate <=> 1-Hydroxy-2-methyl-2-butenyl 4-diphosphate. 2-C-Methyl-D-erythritol 2,4-cyclodiphosphate + 2 Reduced ferredoxin <=> 1-Hydroxy-2-methyl-2-butenyl 4-diphosphate + H2O + 2 Oxidized ferredoxin (R08689, EC 1.17.7.1). Catalysed by (E)-4-hydroxy-3-methylbut-2-enyl-diphosphate synthase: ispG (CKBE_00510). Alternatively: 1-Hydroxy-2-methyl-2-butenyl 4-diphosphate + H2O + Oxidized flavodoxin <=> 2-C-Methyl-D-erythritol 2,4-cyclodiphosphate + Reduced flavodoxin (R10859, EC 1.17.7.3). Catalysed by (E)-4-hydroxy-3-methylbut-2-enyl-diphosphate synthase: ispG.
7. 1-Hydroxy-2-methyl-2-butenyl 4-diphosphate <=> Isopentenyl diphosphate. 1-Hydroxy-2-methyl-2-butenyl 4-diphosphate + 2 Reduced ferredoxin + 2 H+ <=> Isopentenyl diphosphate + 2 Oxidized ferredoxin + H2O (R05884, EC 1.17.7.4). Catalysed by 4-hydroxy-3-methylbut-2-en-1-yl diphosphate reductase: ispH (CKBE_00530).
8. Isopentenyl diphosphate <=> Dimethylallyl diphosphate. Reaction R01123. No gene is listed for this step.

[Reaction sequence 11 (genes listed for only part of it)]
1. L-Aspartate <=> 4-Phospho-L-aspartate. ATP + L-Aspartate <=> ADP + 4-Phospho-L-aspartate (R00480, EC 2.7.2.4). Catalysed by aspartate kinase: CKBE_00324.
2. 4-Phospho-L-aspartate <=> L-Aspartate 4-semialdehyde. L-Aspartate 4-semialdehyde + Orthophosphate + NADP+ <=> 4-Phospho-L-aspartate + NADPH + H+ (R02291, EC 1.2.1.11). Catalysed by aspartate-semialdehyde dehydrogenase: CKBE_00348.
3. L-Aspartate 4-semialdehyde <=> (2S,4S)-4-Hydroxy-2,3,4,5-tetrahydrodipicolinate. L-Aspartate 4-semialdehyde + Pyruvate <=> (2S,4S)-4-Hydroxy-2,3,4,5-tetrahydrodipicolinate + H2O (R10147, EC 4.3.3.7). Catalysed by 4-hydroxy-tetrahydrodipicolinate synthase: CKBE_00311.
4. (2S,4S)-4-Hydroxy-2,3,4,5-tetrahydrodipicolinate <=> 2,3,4,5-Tetrahydrodipicolinate. 2,3,4,5-Tetrahydrodipicolinate + NAD+ + H2O <=> (2S,4S)-4-Hydroxy-2,3,4,5-tetrahydrodipicolinate + NADH + H+ (R04198, EC 1.17.1.8). Catalysed by 4-hydroxy-tetrahydrodipicolinate reductase: dapB (CKBE_00643). Alternatively: 2,3,4,5-Tetrahydrodipicolinate + NADP+ + H2O <=> (2S,4S)-4-Hydroxy-2,3,4,5-tetrahydrodipicolinate + NADPH + H+ (R04199, EC 1.17.1.8). Catalysed by 4-hydroxy-tetrahydrodipicolinate reductase: dapB.
5. 2,3,4,5-Tetrahydrodipicolinate <=> LL-2,6-Diaminoheptanedioate. Reaction R07613. No gene is listed for this step.
6. LL-2,6-Diaminoheptanedioate <=> meso-2,6-Diaminoheptanedioate (R02735, EC 5.1.1.7). Catalysed by diaminopimelate epimerase: dapF (CKBE_00098).
7. meso-2,6-Diaminoheptanedioate <=> L-Lysine. meso-2,6-Diaminoheptanedioate <=> L-Lysine + CO2 (R00451, EC 4.1.1.20). Catalysed by diaminopimelate decarboxylase: lysA (CKBE_00121).

[Reaction sequence 12 (genes listed for only part of it)]
1. L-Aspartate <=> 4-Phospho-L-aspartate. Reaction R00480 (CKBE_00324), as in step 1 of reaction sequence 11.
2. 4-Phospho-L-aspartate <=> L-Aspartate 4-semialdehyde. Reaction R02291 (CKBE_00348), as in step 2 of reaction sequence 11.
3. L-Aspartate 4-semialdehyde <=> L-Homoserine. L-Homoserine + NAD+ <=> L-Aspartate 4-semialdehyde + NADH + H+ (R01773, EC 1.1.1.3). Catalysed by homoserine dehydrogenase: CKBE_00484. Alternatively: L-Homoserine + NADP+ <=> L-Aspartate 4-semialdehyde + NADPH + H+ (R01775, EC 1.1.1.3). Catalysed by homoserine dehydrogenase: CKBE_00484.
4. L-Homoserine <=> O-Phospho-L-homoserine. Reaction R01771. No gene is listed for this step.
5. O-Phospho-L-homoserine <=> L-Threonine. Reaction R01466. No gene is listed for this step.

[Reaction sequence 13 (genes listed for only part of it)]
1. Dimethylallyl diphosphate + Isopentenyl diphosphate <=> Geranyl diphosphate. Dimethylallyl diphosphate + Isopentenyl diphosphate <=> Diphosphate + Geranyl diphosphate (R01658, EC 2.5.1.1). Catalysed by farnesyl diphosphate synthase: ispA (CKBE_00495).
2. Geranyl diphosphate + Isopentenyl diphosphate <=> trans,trans-Farnesyl diphosphate. Geranyl diphosphate + Isopentenyl diphosphate <=> Diphosphate + trans,trans-Farnesyl diphosphate (R02003, EC 2.5.1.10). Catalysed by farnesyl diphosphate synthase: ispA.
3. trans,trans-Farnesyl diphosphate + Isopentenyl diphosphate <=> Geranylgeranyl diphosphate. Reaction R02061. No gene is listed for this step.

[Further reactions]
Geranylgeranyl diphosphate <=> Prephytoene diphosphate. 2 Geranylgeranyl diphosphate <=> Diphosphate + Prephytoene diphosphate (R02065, EC 2.5.1.32). Catalysed by 15-cis-phytoene synthase: CKBE_00703.

Name of this pathway: Biosynthesis of secondary metabolites - Candidatus Kinetoplastidibacterium blastocrithidiae (ex Strigomonas culicis)
KEGG pathway kbl01110
Class: Pathway map
